Alanine and Aspartate Metabolism in an organism or community that the file does not name
Subsystem of SRR9222477.asm1 (Gibbons-Lab/2021_microbiome_course_data), a genome-scale metabolic model of an organism or community that the file does not name. It holds 9 reactions and 15 genes.
The model file names no subsystems; reactions are grouped by the subsystem or pathway that their identifiers have in BiGG, VMH, KEGG or MetaCyc, so a group may be only a fragment of its pathway.

1. Alanine racemase, EC 5.1.1.1
   L-Alanine <=> D-Alanine  (cytosol)
   Genes: k141_134_31 or k141_53_109
   Rhea 20249, 20250; KEGG R00401; MetaNetX MNXR95693

2. L-alanine transaminase, EC 2.6.1.2
   2-Oxoglutarate + L-Alanine <=> L-Glutamate + Pyruvate  (cytosol)
   Genes: k141_119_15 or k141_128_46 or k141_21_56 or k141_57_36 or k141_71_76
   Rhea 19453, 19454; KEGG R00258; MetaNetX MNXR95698

3. Aspartate transaminase, EC 2.6.1.1
   2-Oxoglutarate + L-Aspartate <=> L-Glutamate + Oxaloacetate  (cytosol)
   Genes: k141_128_46 or k141_36_22 or k141_57_36 or k141_71_193 or k141_71_76
   Rhea 21824, 21825; KEGG R00355; MetaNetX MNXR96079

4. L-asparaginase, EC 3.5.1.1, 3.5.1.38, 3.5.5.4
   L-Asparagine + H2O => L-Aspartate + Ammonium  (periplasm)
   Genes: k141_69_105
   Rhea 21016, 21017; KEGG R00485; MetaNetX MNXR96056

5. L-asparaginase, EC 3.5.1.1, 3.5.1.38, 3.5.5.4
   L-Asparagine + H2O => L-Aspartate + Ammonium  (cytosol)
   Genes: k141_155_1 or k141_69_105
   Rhea 21016, 21017; KEGG R00485; MetaNetX MNXR96056

6. Asparagine synthase (glutamine-hydrolysing), EC 6.3.5.4
   L-Aspartate + ATP + L-Glutamine + H2O => AMP + L-Asparagine + L-Glutamate + H+ + Diphosphate  (cytosol)
   Genes: k141_119_7 or k141_155_1
   Rhea 12228, 12229; KEGG R00578; MetaNetX MNXR96059

7. Asparagine synthetase, EC 6.3.1.1, 6.3.5.4
   L-Aspartate + ATP + Ammonium => AMP + L-Asparagine + H+ + Diphosphate  (cytosol)
   Genes: k141_119_7 or k141_169_33
   Rhea 11372, 11373; KEGG R00483; MetaNetX MNXR96060

8. L-aspartate oxidase, EC 1.4.3.16, 1.4.3.2
   L-Aspartate + H2O + O2 => Hydrogen peroxide + Ammonium + Oxaloacetate  (cytosol)
   Genes: k141_50_151
   Rhea 19025, 19026; KEGG R00357; MetaNetX MNXR96088

9. L-aspartase, EC 4.3.1.1
   L-Aspartate => Fumarate + Ammonium  (cytosol)
   Genes: k141_126_92
   Rhea 16601, 16602; KEGG R00490; MetaNetX MNXR96099